phospholipid biosynthesis CL(16:1(9Z)/18:1(9Z)/19:0cycv8c/19:0cycv8c) (PW001614)

Organism: Escherichia coli K-12 MG1655
Source: ECMDB

Proteins:
1-acyl-sn-glycerol-3-phosphate acyltransferase (plsC, b3018, P26647); Acyl carrier protein (acpP, b1094, P0A6A8); CDP-diacylglycerol--glycerol-3-phosphate 3-phosphatidyltransferase (pgsA, b1912, P0ABF8); CDP-diacylglycerol--serine O-phosphatidyltransferase (pssA, b2585, P23830); Cardiolipin synthase C (clsC, b1046, P75919); Glycerol-3-phosphate acyltransferase (plsB, b4041, P0A7A7); Glycerol-3-phosphate dehydrogenase [NAD(P)+] (gpsA, b3608, P0A6S7); Phosphatidate cytidylyltransferase (cdsA, b0175, P0ABG1); Phosphatidylglycerophosphatase A (pgpA, b0418, P18200); Phosphatidylglycerophosphatase B (pgpB, b1278, P0A924)

Metabolites:
CDP-DG(19:1(9Z)/18:1(9Z)); CL(16:1(9Z)/18:1(9Z)/19:0cycv8c/19:0cycv8c); Carbon dioxide; Coenzyme A; Cytidine monophosphate; Cytidine triphosphate; DG(19:1(9Z)/18:1(9Z)/0:0); Dihydroxyacetone phosphate; Ethanolamine; Glycerol 3-phosphate; Hydrogen ion; L-Serine; LPA(18:1(9Z)/0:0); NADP; NADPH; Octadecenoyl-CoA (N-C18:1CoA); PE(19:iso/19:iso); PG(16:1(9Z)/18:1(9Z)); PGP(16:0/16:0); PGP(18:0/18:0); PS(16:0/18:0); PS(19:iso/19:iso); Phosphate; Pyrophosphate; Stearoyl-CoA; Water

Reactions of these enzymes among the pathway's metabolites:
1. Dihydroxyacetone phosphate + Hydrogen Ion + NADPH => NADP + Glycerol 3-phosphate; enzyme: Glycerol-3-phosphate dehydrogenase [NAD(P)+] (gpsA)
2. DG(19:1(9Z)/18:1(9Z)/0:0) + Hydrogen Ion + Cytidine triphosphate => Pyrophosphate + CDP-DG(19:1(9Z)/18:1(9Z)); enzyme: Phosphatidate cytidylyltransferase (cdsA)
3. CDP-DG(19:1(9Z)/18:1(9Z)) + Glycerol 3-phosphate => PGP(16:0/16:0) + Cytidine monophosphate + Hydrogen Ion; enzyme: CDP-diacylglycerol--glycerol-3-phosphate 3-phosphatidyltransferase (pgsA)
4. CDP-DG(19:1(9Z)/18:1(9Z)) + L-Serine => PS(16:0/18:0) + Cytidine monophosphate + Hydrogen Ion; enzyme: CDP-diacylglycerol--serine O-phosphatidyltransferase (pssA)
5. PGP(18:0/18:0) + Water => PG(16:1(9Z)/18:1(9Z)) + Phosphate; enzyme: Phosphatidylglycerophosphatase A (pgpA), Phosphatidylglycerophosphatase B (pgpB)